Lipopolysaccharide Biosynthesis / Recycling in Pseudomonas putida KT2440
Subsystem of m9-EX_glc_e:2.48-EX_glcn_e:2.48-EX_fru_e:0.44Context_Model (extrevaro/e-merlin), a genome-scale metabolic model of Pseudomonas putida KT2440. It holds 9 reactions and 8 genes.
The model file names no subsystems; reactions are grouped by the subsystem or pathway that their identifiers have in BiGG, VMH, KEGG or MetaCyc, so a group may be only a fragment of its pathway.

1. 3-deoxy -D-manno-octulosonic -acid 8-phosphate synthase (KDOPS), EC 2.5.1.55
   D-Arabinose 5-phosphate + H2O + Phosphoenolpyruvate -> 3-Deoxy-D-manno-octulosonate 8-phosphate + Phosphate  (cytosol)
   Genes: PP_1611 or PP_1807

2. 3-deoxy-manno-octulosonate-8-phosphatase (KDOPP), EC 3.1.3.45
   H2O + 3-Deoxy-D-manno-octulosonate 8-phosphate -> 3-Deoxy-D-manno-2-octulosonate + Phosphate  (cytosol)
   Genes: PP_0956

3. 3-deoxy-manno-octulosonate cytidylyltransferase (KDOCT2), EC 2.7.7.38
   CTP C9H12N3O14P3 + 3-Deoxy-D-manno-2-octulosonate -> CMP-3-deoxy-D-manno-octulosonate + Diphosphate  (cytosol)
   Genes: PP_1902

4. Sedoheptulose 7-phosphate isomerase (S7PI), EC 5.3.1.28
   Sedoheptulose 7-phosphate -> D-Glycero-D-manno-heptose 7-phosphate  (cytosol)
   Genes: PP_1323

5. D-glycero-D-manno-heptose 7-phosphate kinase (GMHEPK)
   ATP C10H12N5O13P3 + D-Glycero-D-manno-heptose 7-phosphate -> ADP C10H12N5O10P2 + D-Glycero-D-manno-heptose 1,7-bisphosphate + H+  (cytosol)
   Genes: PP_4934

6. D-glycero-D-manno-heptose 1,7-bisphosphate phosphatase (GMHEPPA)
   D-Glycero-D-manno-heptose 1,7-bisphosphate + H2O -> D-Glycero-D-manno-heptose 1-phosphate + Phosphate  (cytosol)
   Genes: PP_0059

7. D-glycero-D-manno-hepose 1-phosphate adenyltransferase (GMHEPAT), EC 2.7.7.70
   ATP C10H12N5O13P3 + D-Glycero-D-manno-heptose 1-phosphate + H+ -> ADP-D-glycero-D-manno-heptose + Diphosphate  (cytosol)
   Genes: PP_4934

8. ADP-D-glycero-D-manno-heptose epimerase (AGMHE), EC 5.1.3.20
   ADP-D-glycero-D-manno-heptose -> ADP-L-glycero-D-manno-heptose  (cytosol)
   Genes: PP_0501

9. Undecaprenyl phosphate transport (cytoplasm to periplasm) (UDCPPtppi)
   Undecaprenyl phosphate [periplasm] -> Undecaprenyl phosphate [cytosol]

Genes: PP_4934, PP_0059, PP_1902, PP_0956, PP_1611, PP_1807, PP_1323, PP_0501